Valine, leucine and isoleucine biosynthesis - Streptococcus pyogenes MGAS10750 (serotype M4)
KEGG pathway spi00290
Organism: Streptococcus pyogenes MGAS10750 (serotype M4) (Prokaryotes > Bacteria > Bacilli > Streptococcus)
The steps and any description are KEGG's general ones. This genome's genes are matched to them by orthology.
Class: Metabolism > Amino acid metabolism

[Reactions]
* 3-Methyl-2-oxobutanoic acid => L-Valine. L-Valine + 2-Oxoglutarate <=> 3-Methyl-2-oxobutanoic acid + L-Glutamate (R01214, EC 2.6.1.42). Catalysed by branched-chain amino acid aminotransferase: bcaT (MGAS10750_Spy0805).
* (S)-3-Methyl-2-oxopentanoic acid => L-Isoleucine. L-Isoleucine + 2-Oxoglutarate <=> (S)-3-Methyl-2-oxopentanoic acid + L-Glutamate (R02199, EC 2.6.1.42). Catalysed by branched-chain amino acid aminotransferase: bcaT.
* 3-Methyl-2-oxobutanoic acid <=> L-Valine. L-Valine + Pyruvate <=> 3-Methyl-2-oxobutanoic acid + L-Alanine (R01215, EC 2.6.1.66). Catalysed by alanine-synthesizing transaminase: MGAS10750_Spy1573.
* L-Leucine <=> 4-Methyl-2-oxopentanoate. L-Leucine + 2-Oxoglutarate <=> 4-Methyl-2-oxopentanoate + L-Glutamate (R01090, EC 2.6.1.42). Catalysed by branched-chain amino acid aminotransferase: bcaT.
